Exchange/demand reaction in Helicobacter winghamensis ATCC BAA-430
Subsystem of AGORA 1.03 Helicobacter winghamensis ATCC BAA-430, a genome-scale metabolic model of Helicobacter winghamensis ATCC BAA-430. It holds 94 reactions and 99 genes.

reaction | equation | compartment | EC | gene rule | PMID
Demand for ATP, Cytosolic | ATP + H2O -> ADP + H+ + phosphate | cytosol | - | - | -
DNA replication | -> DNA replication | cytosol | - | (556267.4.peg.1075 and 556267.4.peg.1107 and 556267.4.peg.125 and 556267.4.peg.126 and 556267.4.peg.127 and 556267.4.peg.133 and 556267.4.peg.1343 and 556267.4.peg.1512 and 556267.4.peg.156 and 556267.4.peg.344 and 556267.4.peg.437) or (556267.4.peg.1075 and 556267.4.peg.1107 and 556267.4.peg.125 and 556267.4.peg.126 and 556267.4.peg.127 and 556267.4.peg.133 and 556267.4.peg.1343 and 556267.4.peg.1512 and 556267.4.peg.316 and 556267.4.peg.344 and 556267.4.peg.437) or (556267.4.peg.1075 and 556267.4.peg.1107 and 556267.4.peg.125 and 556267.4.peg.126 and 556267.4.peg.127 and 556267.4.peg.133 and 556267.4.peg.1343 and 556267.4.peg.156 and 556267.4.peg.1665 and 556267.4.peg.344 and 556267.4.peg.437) or (556267.4.peg.1075 and 556267.4.peg.1107 and 556267.4.peg.125 and 556267.4.peg.126 and 556267.4.peg.127 and 556267.4.peg.133 and 556267.4.peg.1343 and 556267.4.peg.1665 and 556267.4.peg.316 and 556267.4.peg.344 and 556267.4.peg.437) or (556267.4.peg.1075 and 556267.4.peg.1107 and 556267.4.peg.125 and 556267.4.peg.126 and 556267.4.peg.127 and 556267.4.peg.1343 and 556267.4.peg.1512 and 556267.4.peg.156 and 556267.4.peg.1678 and 556267.4.peg.344 and 556267.4.peg.437) or (556267.4.peg.1075 and 556267.4.peg.1107 and 556267.4.peg.125 and 556267.4.peg.126 and 556267.4.peg.127 and 556267.4.peg.1343 and 556267.4.peg.1512 and 556267.4.peg.1678 and 556267.4.peg.316 and 556267.4.peg.344 and 556267.4.peg.437) or (556267.4.peg.1075 and 556267.4.peg.1107 and 556267.4.peg.125 and 556267.4.peg.126 and 556267.4.peg.127 and 556267.4.peg.1343 and 556267.4.peg.156 and 556267.4.peg.1665 and 556267.4.peg.1678 and 556267.4.peg.344 and 556267.4.peg.437) or (556267.4.peg.1075 and 556267.4.peg.1107 and 556267.4.peg.125 and 556267.4.peg.126 and 556267.4.peg.127 and 556267.4.peg.1343 and 556267.4.peg.1665 and 556267.4.peg.1678 and 556267.4.peg.316 and 556267.4.peg.344 and 556267.4.peg.437) | -
Protein biosynthesis | -> Protein biosynthesis | cytosol | - | 556267.4.peg.1108 and 556267.4.peg.115 and 556267.4.peg.1178 and 556267.4.peg.1191 and 556267.4.peg.1221 and 556267.4.peg.1222 and 556267.4.peg.1241 and 556267.4.peg.1255 and 556267.4.peg.1256 and 556267.4.peg.1290 and 556267.4.peg.132 and 556267.4.peg.134 and 556267.4.peg.146 and 556267.4.peg.15 and 556267.4.peg.1507 and 556267.4.peg.1520 and 556267.4.peg.1521 and 556267.4.peg.1539 and 556267.4.peg.1594 and 556267.4.peg.1601 and 556267.4.peg.161 and 556267.4.peg.162 and 556267.4.peg.1625 and 556267.4.peg.1640 and 556267.4.peg.165 and 556267.4.peg.23 and 556267.4.peg.250 and 556267.4.peg.251 and 556267.4.peg.253 and 556267.4.peg.254 and 556267.4.peg.255 and 556267.4.peg.256 and 556267.4.peg.260 and 556267.4.peg.261 and 556267.4.peg.262 and 556267.4.peg.263 and 556267.4.peg.264 and 556267.4.peg.265 and 556267.4.peg.266 and 556267.4.peg.267 and 556267.4.peg.268 and 556267.4.peg.269 and 556267.4.peg.270 and 556267.4.peg.271 and 556267.4.peg.272 and 556267.4.peg.273 and 556267.4.peg.274 and 556267.4.peg.275 and 556267.4.peg.276 and 556267.4.peg.277 and 556267.4.peg.278 and 556267.4.peg.279 and 556267.4.peg.297 and 556267.4.peg.298 and 556267.4.peg.367 and 556267.4.peg.488 and 556267.4.peg.515 and 556267.4.peg.525 and 556267.4.peg.566 and 556267.4.peg.567 and 556267.4.peg.570 and 556267.4.peg.571 and 556267.4.peg.572 and 556267.4.peg.576 and 556267.4.peg.597 and 556267.4.peg.61 and 556267.4.peg.627 and 556267.4.peg.65 and 556267.4.peg.736 and 556267.4.peg.800 and 556267.4.peg.806 and 556267.4.peg.830 and 556267.4.peg.837 and 556267.4.peg.93 and 556267.4.peg.94 and 556267.4.peg.946 | -
RNA transcription | -> RNA transcription | cytosol | - | (556267.4.peg.1266 and 556267.4.peg.1511 and 556267.4.peg.1517 and 556267.4.peg.1648 and 556267.4.peg.252 and 556267.4.peg.568 and 556267.4.peg.569 and 556267.4.peg.62 and 556267.4.peg.816) or (556267.4.peg.1266 and 556267.4.peg.1511 and 556267.4.peg.1517 and 556267.4.peg.1648 and 556267.4.peg.252 and 556267.4.peg.568 and 556267.4.peg.569 and 556267.4.peg.62 and 556267.4.peg.816) | -
Boundary reactions, cytosol, leaves the system: 5-deoxyribose; S-Adenosyl-4-methylthio-2-oxobutanoate; Biotin; 5-Deoxyadenosine.
Boundary reactions, cytosol, both ways: 4,5-dihydroxy-2,3-pentanedione; Produced biomass; Sulfur.
Boundary reactions, extracellular space, both ways: acetate; Adenosylcobalamin; L-alanine; L-alanyl-L-aspartate; L-alanyl-L-glutamine; L-alanyl-L-glutamate; L-alanylglycine; L-alanyl-L-histidine; L-alanyl-L-leucine; L-alanyl-L-threonine; L-asparagine; arsenite; arsenate; L-aspartate(1-); Biotin; calcium(2+); Cob(I)alamin; Cob(II)alamin; Cadmium; L-cysteinylglycine; Chloride; carbon dioxide; Co2+; Cu2+; L-cysteine; laurate; Fe2+; Fe3+; Formate; Fumarate; L-glutamine; L-glutamate(1-); Glycine; Glycyl-L-asparagine; Glycyl-L-aspartate; Gly-Cys; Glycyl-L-glutamine; Glycyl-L-glutamate; Glycylleucine; Glycyl-L-methionine; Glycylphenylalanine; Glycylproline; Glycyl-L-tyrosine; proton; Hydrogen; Water; Hydrogen sulfide; Hexadecanoate (n-C16:0); Hg2+; L-histidine; L-isoleucine; potassium; L-leucine; L-lysinium(1+); (S)-malate(2-); D-Methionine; L-methionine; L-methionyl-L-alanine; L-methionine-R-sulfoxide; L-Methionine Sulfoxide; magnesium; Mn2+; Sodium; Nicotinate; Ammonium; O2; octadecanoate (n-C18:0); Lead; Polysulfide; L-phenylalanine; hydrogenphosphate; Diphosphate; L-proline; Pyridoxal; sulfate; Succinate; L-threonine; L-tryptophan; tetradecanoate (n-C14:0); L-tyrosine; Urea; L-valine; Zinc.

Genes: 556267.4.peg.1075, 556267.4.peg.1107, 556267.4.peg.125, 556267.4.peg.126, 556267.4.peg.127, 556267.4.peg.133, 556267.4.peg.1343, 556267.4.peg.1512, 556267.4.peg.156, 556267.4.peg.344, 556267.4.peg.437, 556267.4.peg.316, 556267.4.peg.1665, 556267.4.peg.1678, 556267.4.peg.1108, 556267.4.peg.115, 556267.4.peg.1178, 556267.4.peg.1191, 556267.4.peg.1221, 556267.4.peg.1222, 556267.4.peg.1241, 556267.4.peg.1255, 556267.4.peg.1256, 556267.4.peg.1290, 556267.4.peg.132, 556267.4.peg.134, 556267.4.peg.146, 556267.4.peg.15, 556267.4.peg.1507, 556267.4.peg.1520, 556267.4.peg.1521, 556267.4.peg.1539, 556267.4.peg.1594, 556267.4.peg.1601, 556267.4.peg.161, 556267.4.peg.162, 556267.4.peg.1625, 556267.4.peg.1640, 556267.4.peg.165, 556267.4.peg.23, 556267.4.peg.250, 556267.4.peg.251, 556267.4.peg.253, 556267.4.peg.254, 556267.4.peg.255, 556267.4.peg.256, 556267.4.peg.260, 556267.4.peg.261, 556267.4.peg.262, 556267.4.peg.263, 556267.4.peg.264, 556267.4.peg.265, 556267.4.peg.266, 556267.4.peg.267, 556267.4.peg.268, 556267.4.peg.269, 556267.4.peg.270, 556267.4.peg.271, 556267.4.peg.272, 556267.4.peg.273, 556267.4.peg.274, 556267.4.peg.275, 556267.4.peg.276, 556267.4.peg.277, 556267.4.peg.278, 556267.4.peg.279, 556267.4.peg.297, 556267.4.peg.298, 556267.4.peg.367, 556267.4.peg.488, 556267.4.peg.515, 556267.4.peg.525, 556267.4.peg.566, 556267.4.peg.567, 556267.4.peg.570, 556267.4.peg.571, 556267.4.peg.572, 556267.4.peg.576, 556267.4.peg.597, 556267.4.peg.61, 556267.4.peg.627, 556267.4.peg.65, 556267.4.peg.736, 556267.4.peg.800, 556267.4.peg.806, 556267.4.peg.830, 556267.4.peg.837, 556267.4.peg.93, 556267.4.peg.94, 556267.4.peg.946, 556267.4.peg.1266, 556267.4.peg.1511, 556267.4.peg.1517, 556267.4.peg.1648, 556267.4.peg.252, 556267.4.peg.568, 556267.4.peg.569, 556267.4.peg.62, 556267.4.peg.816